Trehalose metabolism in Saccharomyces cerevisiae S288C
Subsystem of iTO977 (Fxe/biomodels), a genome-scale metabolic model of Saccharomyces cerevisiae S288C. It holds 4 reactions and 7 genes.

reaction | equation | compartment | EC | gene rule | PMID
Trehalose-6-phosphate synthase | alpha-D-glucose 6-phosphate_C6H13O9P + UDP-glucose_C15H24N2O17P2 <-> UDP_C9H14N2O12P2 + alpha,alpha'-trehalose 6-phosphate_C12H23O14P | cytoplasm | 2.4.1.15 | TPS1 | -
Trehalose-phosphatase | alpha,alpha'-trehalose 6-phosphate_C12H23O14P <-> phosphate_H3O4P + alpha,alpha-trehalose_C12H22O11 | cytoplasm | 3.1.3.12 | TPS2 | -
Vacuolar acid trehalase | alpha,alpha-trehalose_C12H22O11 -> 2 alpha-D-glucose_C6H12O6 | cytoplasm | 3.2.1.28 | (NTH2 or NTH1) or ATH1 | -
Trehalose synthase complex regulatory subunit TPS3 | alpha-D-glucose 6-phosphate_C6H13O9P + UDP-glucose_C15H24N2O17P2 -> UDP_C9H14N2O12P2 + alpha,alpha'-trehalose 6-phosphate_C12H23O14P | cytoplasm | 2.4.1.15 | TSL1 or TPS3 | -

Genes: NTH2, NTH1, ATH1, TPS1, TPS2, TSL1, TPS3